One subsystem of 1313.14091 (emmamglass/ProbioticsAndWomensHealth), a genome-scale metabolic model of an organism or community that the file does not name: 41 reactions.
The model file names no subsystems; reactions are grouped by the subsystem or pathway that their identifiers have in BiGG, VMH, KEGG or MetaCyc, so a group may be only a fragment of its pathway.

1. Light_rxn_2
   3 Phosphate [extracellular] + 14 H+ [extracellular] + 3 ADP [cytosol] ⇌ 3 H2O [cytosol] + 3 ATP [cytosol] + 11 H+ [cytosol]

2. D-Glucose 6-phosphate transport via proton symport
   D-glucose-6-phosphate [extracellular] + H+ [extracellular] ⇌ H+ [cytosol] + D-glucose-6-phosphate [cytosol]

3. Glucose-6-phosphate transport via phosphate antiport
   D-glucose-6-phosphate [extracellular] + 2 Phosphate [extracellular] ⇌ 2 Phosphate [cytosol] + D-glucose-6-phosphate [cytosol]

4. Light_rxn_1
   2 NADPH [cytosol] + O2 [cytosol] + 14 H+ [cytosol] → 2 H2O [extracellular] + 2 NADP [cytosol] + 12 H+ [extracellular]

5. calcium efflux  via ABC system, EC 3.6.3.-, 3.6.3.8, 7.2.2.h
   Ca2+ [extracellular] + H2O [extracellular] + ATP [cytosol] ⇌ Ca2+ [cytosol] + ADP [cytosol] + Phosphate [cytosol] + H+ [cytosol]

6. Riboflavin permease
   Riboflavin [extracellular] ⇌ Riboflavin [cytosol]

7. deoxyadenosine transport via diffusion (extracellular to periplasm)
   Deoxyadenosine [extracellular] ⇌ Deoxyadenosine [cytosol]

8. Chloride/Proton Antiport
   2 Cl- [extracellular] + H+ [extracellular] ⇌ H+ [cytosol] + 2 Cl- [cytosol]

9. Cotransport of L-methionine and H+
   2 L-Methionine [extracellular] + 2 H+ [extracellular] ⇌ 2 L-Methionine [cytosol] + 2 H+ [cytosol]

10. Trans-Rxnavi-26433.Ce.Brachyexp.2-Deoxyribose_2-Deoxyribose
   Thyminose [extracellular] ⇌ Thyminose [cytosol]

11. Nonpolar-Amino-Acid-Transporting Atpase, EC 3.6.3.22
   L-Proline [extracellular] + H2O [extracellular] + ATP [cytosol] → ADP [cytosol] + Phosphate [cytosol] + H+ [cytosol] + L-Proline [cytosol]

12. -
   L-Glutamate [extracellular] + L-Proline [extracellular] ⇌ L-Glutamate [cytosol] + L-Proline [cytosol]

13. manganese transport in via permease (no H+)
   Mn2+ [extracellular] ⇌ Mn2+ [cytosol]

14. TRANS-RXN0-240.cp
   BIOT [extracellular] ⇌ BIOT [cytosol]

15. Folate Transport (Plastidial Membrane)
   Folate [extracellular] ⇌ Folate [cytosol]

16. Rxnbwi-115367.Ce
   Co2+ [extracellular] + H2O [extracellular] + ATP [cytosol] ⇌ ADP [cytosol] + Phosphate [cytosol] + H+ [cytosol] + Co2+ [cytosol]

17. Thiamine transport via diffusion (extracellular to periplasm)
   Thiamin [extracellular] ⇌ Thiamin [cytosol]

18. tryptophan uptake
   L-Tryptophan [extracellular] ⇌ L-Tryptophan [cytosol]

19. Trans-Rxnbwi-115362.Ce.Maizeexp.Val_Val
   L-Valine [extracellular] ⇌ L-Valine [cytosol]

20. sulfate transport via sodium symport
   Sulfate [extracellular] + 2 Na+ [extracellular] ⇌ 2 Na+ [cytosol] + Sulfate [cytosol]

21. TRANS-RXN-227.cm
   Citrulline [extracellular] ⇌ Citrulline [cytosol]

22. Pyridoxine active transporter
   H2O [cytosol] + ATP [cytosol] + Pyridoxol [extracellular] → ADP [cytosol] + Phosphate [cytosol] + H+ [cytosol] + Pyridoxol [cytosol]

23. sulfate transport exchange via proton symport
   H+ [extracellular] + Sulfite [extracellular] ⇌ H+ [cytosol] + Sulfite [cytosol]

24. Cotransport of L-phenylalanine and H+
   2 L-Phenylalanine [extracellular] + 2 H+ [extracellular] ⇌ 2 L-Phenylalanine [cytosol] + 2 H+ [cytosol]

25. Cotransport of L-cysteine and H+
   2 H+ [extracellular] + 2 L-Cysteine [extracellular] ⇌ 2 H+ [cytosol] + 2 L-Cysteine [cytosol]

26. magnesium transport in/out via permease (no H+), EC 1.A.35.-.-
   Mg [extracellular] ⇌ Mg [cytosol]

27. L-tyrosine transport via diffusion (extracellular to periplasm)
   L-Tyrosine [extracellular] ⇌ L-Tyrosine [cytosol]

28. Nicotinamide Transport
   Nicotinamide [extracellular] ⇌ Nicotinamide [cytosol]

29. Cotransport of L-leucine and H+
   2 H+ [extracellular] + 2 L-Leucine [extracellular] ⇌ 2 H+ [cytosol] + 2 L-Leucine [cytosol]

30. Cotransport of L-histidine and H+
   2 H+ [extracellular] + 2 L-Histidine [extracellular] ⇌ 2 H+ [cytosol] + 2 L-Histidine [cytosol]

31. deoxycytidine transport via diffusion (extracellular to periplasm)
   Deoxycytidine [extracellular] ⇌ Deoxycytidine [cytosol]

32. D-Glucose Transport Via Pep:Pyr Pts
   D-Glucose [extracellular] + Phosphoenolpyruvate [cytosol] → Pyruvate [cytosol] + D-glucose-6-phosphate [cytosol]

33. sodium independent glutamine/arginine exchange
   L-Arginine [extracellular] + L-Glutamine [extracellular] ⇌ L-Arginine [cytosol] + L-Glutamine [cytosol]

34. Cotransport of L-glycine and H+
   2 Glycine [extracellular] + 2 H+ [extracellular] ⇌ 2 Glycine [cytosol] + 2 H+ [cytosol]

35. L-Isoleucine Transport In Via Sodium Symport
   L-Isoleucine [extracellular] + Na+ [extracellular] ⇌ L-Isoleucine [cytosol] + Na+ [cytosol]

36. L-threonine  via sodium symport (periplasm)
   L-Threonine [extracellular] + Na+ [extracellular] ⇌ L-Threonine [cytosol] + Na+ [cytosol]

37. Aspartate:Na+ symporter
   L-Aspartate [extracellular] + Na+ [extracellular] ⇌ L-Aspartate [cytosol] + Na+ [cytosol]

38. Cotransport of L-serine and H+
   2 L-Serine [extracellular] + 2 H+ [extracellular] ⇌ 2 L-Serine [cytosol] + 2 H+ [cytosol]

39. Atp Phosphohydrolase (Polar-Amino-Acid-Importing), EC 3.6.3.21
   L-Lysine [extracellular] + H2O [extracellular] + ATP [cytosol] → ADP [cytosol] + Phosphate [cytosol] + L-Lysine [cytosol] + H+ [cytosol]

40. Asparagine/Na+ symporter
   L-Asparagine [extracellular] + Na+ [extracellular] ⇌ L-Asparagine [cytosol] + Na+ [cytosol]

41. Cotransport of L-alanine and H+
   2 L-Alanine [extracellular] + 2 H+ [extracellular] ⇌ 2 L-Alanine [cytosol] + 2 H+ [cytosol]

Subsystem: Transport